A KEGG organism pathway
Organism: Bacillus thuringiensis BMB171 (Prokaryotes > Bacteria > Bacilli > Bacillus)
Derived from the reference map by orthology, which does not show that the pathway is active here.

Reaction sequence 1:
1) D-Glyceraldehyde 3-phosphate + Pyruvate <=> 1-Deoxy-D-xylulose 5-phosphate. Pyruvate + D-Glyceraldehyde 3-phosphate <=> 1-Deoxy-D-xylulose 5-phosphate + CO2 (R05636, EC 2.2.1.7). Catalysed by 1-deoxy-D-xylulose-5-phosphate synthase: dxs (BMB171_C3837).
2) 1-Deoxy-D-xylulose 5-phosphate => 2-C-Methyl-D-erythritol 4-phosphate. 2-C-Methyl-D-erythritol 4-phosphate + NADP+ <=> 1-Deoxy-D-xylulose 5-phosphate + NADPH + H+ (R05688, EC 1.1.1.267). Catalysed by 1-deoxy-D-xylulose-5-phosphate reductoisomerase: dxr1 (BMB171_C3028), dxr2 (BMB171_C3486).
3) 2-C-Methyl-D-erythritol 4-phosphate => 4-(Cytidine 5'-diphospho)-2-C-methyl-D-erythritol. 2-C-Methyl-D-erythritol 4-phosphate + CTP <=> 4-(Cytidine 5'-diphospho)-2-C-methyl-D-erythritol + Diphosphate (R05633, EC 2.7.7.60). Catalysed by 2-C-methyl-D-erythritol 4-phosphate cytidylyltransferase: ispD (BMB171_C0082).
4) 4-(Cytidine 5'-diphospho)-2-C-methyl-D-erythritol => 2-Phospho-4-(cytidine 5'-diphospho)-2-C-methyl-D-erythritol. 4-(Cytidine 5'-diphospho)-2-C-methyl-D-erythritol + ATP <=> 2-Phospho-4-(cytidine 5'-diphospho)-2-C-methyl-D-erythritol + ADP (R05634, EC 2.7.1.148). Catalysed by 4-diphosphocytidyl-2-C-methyl-D-erythritol kinase: ipk (BMB171_C0039).
5) 2-Phospho-4-(cytidine 5'-diphospho)-2-C-methyl-D-erythritol => 2-C-Methyl-D-erythritol 2,4-cyclodiphosphate. 2-Phospho-4-(cytidine 5'-diphospho)-2-C-methyl-D-erythritol <=> 2-C-Methyl-D-erythritol 2,4-cyclodiphosphate + CMP (R05637, EC 4.6.1.12). Catalysed by 2-C-methyl-D-erythritol 2,4-cyclodiphosphate synthase: ispF (BMB171_C0083).
6) 2-C-Methyl-D-erythritol 2,4-cyclodiphosphate => 1-Hydroxy-2-methyl-2-butenyl 4-diphosphate. 2-C-Methyl-D-erythritol 2,4-cyclodiphosphate + 2 Reduced ferredoxin <=> 1-Hydroxy-2-methyl-2-butenyl 4-diphosphate + H2O + 2 Oxidized ferredoxin (R08689, EC 1.17.7.1). Catalysed by (E)-4-hydroxy-3-methylbut-2-enyl-diphosphate synthase: ispG (BMB171_C3945). Alternatively: 1-Hydroxy-2-methyl-2-butenyl 4-diphosphate + H2O + Oxidized flavodoxin <=> 2-C-Methyl-D-erythritol 2,4-cyclodiphosphate + Reduced flavodoxin (R10859, EC 1.17.7.3). Catalysed by (E)-4-hydroxy-3-methylbut-2-enyl-diphosphate synthase: ispG.
7) 1-Hydroxy-2-methyl-2-butenyl 4-diphosphate => Isopentenyl diphosphate. 1-Hydroxy-2-methyl-2-butenyl 4-diphosphate + 2 Reduced ferredoxin + 2 H+ <=> Isopentenyl diphosphate + 2 Oxidized ferredoxin + H2O (R05884, EC 1.17.7.4). Catalysed by 4-hydroxy-3-methylbut-2-en-1-yl diphosphate reductase: BMB171_C3953.
8) Isopentenyl diphosphate <=> Dimethylallyl diphosphate (R01123, EC 5.3.3.2). Catalysed by isopentenyl-diphosphate Delta-isomerase: BMB171_C1332.

Reaction sequence 2:
1) Dimethylallyl diphosphate + Isopentenyl diphosphate => Geranyl diphosphate. Dimethylallyl diphosphate + Isopentenyl diphosphate <=> Diphosphate + Geranyl diphosphate (R01658, EC 2.5.1.1). Catalysed by geranylgeranyl diphosphate synthase, type II: ispA (BMB171_C3838).
2) Geranyl diphosphate + Isopentenyl diphosphate => trans,trans-Farnesyl diphosphate. Geranyl diphosphate + Isopentenyl diphosphate <=> Diphosphate + trans,trans-Farnesyl diphosphate (R02003, EC 2.5.1.10). Catalysed by geranylgeranyl diphosphate synthase, type II: ispA.
3) trans,trans-Farnesyl diphosphate + Isopentenyl diphosphate => Geranylgeranyl diphosphate. trans,trans-Farnesyl diphosphate + Isopentenyl diphosphate <=> Diphosphate + Geranylgeranyl diphosphate (R02061, EC 2.5.1.29). Catalysed by geranylgeranyl diphosphate synthase, type II: ispA.

Further reactions:
Acetyl-CoA <=> Acetoacetyl-CoA. 2 Acetyl-CoA <=> CoA + Acetoacetyl-CoA (R00238, EC 2.3.1.9). Catalysed by acetyl-CoA C-acetyltransferase: BMB171_C3300, BMB171_C3687, BMB171_C4940.
1-Hydroxy-2-methyl-2-butenyl 4-diphosphate => Dimethylallyl diphosphate. Dimethylallyl diphosphate + 2 Oxidized ferredoxin + H2O <=> 1-Hydroxy-2-methyl-2-butenyl 4-diphosphate + 2 Reduced ferredoxin + 2 H+ (R08210, EC 1.17.7.4). Catalysed by 4-hydroxy-3-methylbut-2-en-1-yl diphosphate reductase: BMB171_C3953.
trans,trans-Farnesyl diphosphate => di-trans,poly-cis-Undecaprenyl diphosphate. trans,trans-Farnesyl diphosphate + 8 Isopentenyl diphosphate <=> di-trans,poly-cis-Undecaprenyl diphosphate + 8 Diphosphate (R06447, EC 2.5.1.31). Catalysed by undecaprenyl diphosphate synthase: uppS (BMB171_C3488).
trans,trans-Farnesyl diphosphate => all-trans-Heptaprenyl diphosphate. trans,trans-Farnesyl diphosphate + 4 Isopentenyl diphosphate <=> all-trans-Heptaprenyl diphosphate + 4 Diphosphate (R09247, EC 2.5.1.30). Catalysed by heptaprenyl diphosphate synthase component 1: BMB171_C1345; heptaprenyl diphosphate synthase component 2: hepT (BMB171_C1347).

Compounds on the reference map, across all species:
Pyruvate; Acetyl-CoA; D-Glyceraldehyde 3-phosphate; Isopentenyl diphosphate; Dimethylallyl diphosphate; Acetoacetyl-CoA; Geranyl diphosphate; Geranylgeranyl diphosphate; (S)-3-Hydroxy-3-methylglutaryl-CoA; (R)-Mevalonate; trans,trans-Farnesyl diphosphate; (R)-5-Phosphomevalonate; (2E,6E)-Farnesol; (R)-5-Diphosphomevalonate; all-trans-Hexaprenyl diphosphate; cis-1,4-Polyisoprene; 2-trans,6-trans-Farnesal; all-trans-Nonaprenyl diphosphate; all-trans-Octaprenyl diphosphate; all-trans-Heptaprenyl diphosphate; Protein C-terminal S-farnesyl-L-cysteine; di-trans,poly-cis-Undecaprenyl diphosphate; Protein C-terminal S-farnesyl-L-cysteine methyl ester; Phytyl diphosphate; ditrans,polycis-Polyprenyl diphosphate; Polyprenol; 2-C-Methyl-D-erythritol 4-phosphate; 4-(Cytidine 5'-diphospho)-2-C-methyl-D-erythritol; 2-Phospho-4-(cytidine 5'-diphospho)-2-C-methyl-D-erythritol; 1-Deoxy-D-xylulose 5-phosphate; 2-C-Methyl-D-erythritol 2,4-cyclodiphosphate; 1-Hydroxy-2-methyl-2-butenyl 4-diphosphate; Isoprene; 2-cis,6-trans-Farnesyl diphosphate; all-trans-Decaprenyl diphosphate; trans,octacis-Decaprenyl diphosphate; Farnesylcysteine; 2-cis,6-cis-Farnesyl diphosphate; tritrans,heptacis-Undecaprenyl diphosphate; trans,polycis-Polyprenyl diphosphate; S-Farnesyl protein; trans,trans-Farnesyl phosphate; Isopentenyl phosphate; (R)-Mevalonate 3-phosphate; (R)-Mevalonate 3,5-bisphosphate; trans-Anhydromevalonate 5-phosphate

The pathway described above: Terpenoid backbone biosynthesis - Bacillus thuringiensis BMB171
KEGG pathway btb00900
Class: Metabolism > Metabolism of terpenoids and polyketides

Terpenoids, also known as isoprenoids, are a large class of natural products consisting of isoprene (C5) units. There are two biosynthetic pathways, the mevalonate pathway and the non-mevalonate pathway or the MEP/DOXP pathway, for the terpenoid building blocks: isopentenyl diphosphate (IPP) and dimethylallyl diphosphate (DMAPP). The action of prenyltransferases then generates higher-order building blocks: geranyl diphosphate (GPP), farsenyl diphosphate (FPP), and geranylgeranyl diphosphate (GGPP), which are the precursors of monoterpenoids (C10), sesquiterpenoids (C15), and diterpenoids (C20), respectively. Condensation of these building blocks gives rise to the precursors of sterols (C30) and carotenoids (C40). The MEP/DOXP pathway is absent in higher animals and fungi, but in green plants the MEP/DOXP and mevalonate pathways co-exist in separate cellular compartments. The MEP/DOXP pathway, operating in the plastids, is responsible for the formation of essential oil monoterpenes and linalyl acetate, some sesquiterpenes, diterpenes, and carotenoids and phytol. The mevalonate pathway, operating in the cytosol, gives rise to triterpenes, sterols, and most sesquiterpenes.

Modules complete in this genome:
C10-C20 isoprenoid biosynthesis, bacteria (M00364)
C5 isoprenoid biosynthesis, non-mevalonate pathway (M00096)

Related pathways:
Glycolysis / Gluconeogenesis; Ubiquinone and other terpenoid-quinone biosynthesis; Cysteine and methionine metabolism
